De Novo Triacylglycerol Biosynthesis TG(20:0/20:4(8Z,11Z,14Z,17Z)/20:4(8Z,11Z,14Z,17Z)) (SMP0076269, PW077285)

Organism: Bos taurus
Category: Metabolic

Description:
A triglyceride (TG, triacylglycerol, TAG, or triacylglyceride) is an ester derived from glycerol and three fatty acids. Triglycerides are the main constituents of body fat in humans and other animals, as well as vegetable fat. They are also present in the blood to enable the bidirectional transference of adipose fat and blood glucose from the liver, and are a major component of human skin oils (Wikipedia). De novo biosynthesis of triglycerides is also known as the phosphatidic acid pathway, and it is mainly associated with the liver and adipose tissue. All membrane-localized enzymes are coloured dark green in the image. First, dihydroxyacetone phosphate (or glycerone phosphate) from glycolysis is used by the cytosolic enzyme glycerol-3-phosphate dehydrogenase [NAD(+)] to synthesize sn-glycerol 3-phosphate. Second, the mitochondrial outer membrane enzyme glycerol-3-phosphate acyltransferase esterifies an acyl-group to the sn-1 position of sn-glycerol 3-phosphate to form 1-acyl-sn-glycerol 3-phosphate (lysophosphatidic acid or LPA). The next three steps are localized to the endoplasmic reticulum membrane. The enzyme 1-acyl-sn-glycerol-3-phosphate acyltransferase converts LPA into phosphatidic acid (1,2-diacyl-sn-glycerol 3-phosphate) by esterifying an acyl-group to the sn-2 position of the glycerol backbone. Next, magnesium-dependent phosphatidate phosphatase catalyzes the conversion of phosphatidic acid into diacylglycerol. Last, the enzyme diacylglycerol O-acyltransferase synthesizes triacylglycerol from diacylglycerol and a fatty acyl-CoA.

Proteins:
Glycerol-3-phosphate dehydrogenase [NAD(+)], cytoplasmic (GPD1, Q5EA88); Dihydroxyacetone phosphate acyltransferase (GNPAT, A4IF87); Lipin 1 (LPIN1, E1BPE8); Diacylglycerol O-acyltransferase 1 (DGAT1, Q8MK44); 1-acyl-sn-glycerol-3-phosphate acyltransferase alpha (AGPAT1, Q95JH2)

Metabolites:
Coenzyme A; DG(20:0/20:4(8Z,11Z,14Z,17Z)/0:0); Dihydroxyacetone phosphate; Eicosanoyl-CoA; Eicosatetraenoyl-CoA; Glycerol 3-phosphate; Hydrogen Ion; LPA(20:0/0:0); NAD; NADH; PA(20:0/20:4(8Z,11Z,14Z,17Z)); Phosphate; TG(20:0/20:4(8Z,11Z,14Z,17Z)/20:4(8Z,11Z,14Z,17Z)); Water

Steps:
1. NADH + Dihydroxyacetone phosphate + Hydrogen Ion => NAD + Glycerol 3-phosphate; catalysed by Glycerol-3-phosphate dehydrogenase [NAD(+)], cytoplasmic (GPD1)
2. Eicosanoyl-CoA + Glycerol 3-phosphate => Coenzyme A + LPA(20:0/0:0); catalysed by Dihydroxyacetone phosphate acyltransferase (GNPAT)
3. Transport: LPA(20:0/0:0) [Mitochondrial Outer Membrane] => LPA(20:0/0:0) [Endoplasmic Reticulum Membrane]
4. LPA(20:0/0:0) + Eicosatetraenoyl-CoA => Coenzyme A + PA(20:0/20:4(8Z,11Z,14Z,17Z)); catalysed by 1-acyl-sn-glycerol-3-phosphate acyltransferase alpha (AGPAT1)
5. PA(20:0/20:4(8Z,11Z,14Z,17Z)) + Water => DG(20:0/20:4(8Z,11Z,14Z,17Z)/0:0) + Phosphate; catalysed by Lipin 1 (LPIN1)
6. DG(20:0/20:4(8Z,11Z,14Z,17Z)/0:0) + Eicosatetraenoyl-CoA => Coenzyme A + TG(20:0/20:4(8Z,11Z,14Z,17Z)/20:4(8Z,11Z,14Z,17Z)); catalysed by Diacylglycerol O-acyltransferase 1 (DGAT1)

Linked pathways:
Glycolysis via Dihydroxyacetone phosphate